One subsystem of AGORA2 Clostridium culturomicsense CL 6, a genome-scale metabolic model of Clostridium culturomicsense CL 6, version 2.01: 12 reactions and 9 genes.

- 2 isobutyryl-CoA(4-) + O2 -> 2 2-Methylprop-2-enoyl-CoA + 2 H2O in the cytosol. acyl-CoA dehydrogenase (Isobutiryl-CoA) (EC 1.3.8.1), encoded by Clostridium_culturomicsense_CL_6.RAST.CDS.1720 or Clostridium_culturomicsense_CL_6.RAST.CDS.2749 or Clostridium_culturomicsense_CL_6.RAST.CDS.3629.
- (R)-2,3-Dihydroxy-3-methylbutanoate -> 3-methyl-2-oxobutanoate + H2O in the cytosol. dihydroxy-acid dehydratase (2,3-dihydroxy-3-methylbutanoate) (EC 4.2.1.9), encoded by Clostridium_culturomicsense_CL_6.RAST.CDS.2773.
- 2-Oxoglutarate + L-valine <-> 3-methyl-2-oxobutanoate + L-glutamate in the cytosol. Valine Transaminase (EC 2.6.1.42, 2.6.1.6), encoded by Clostridium_culturomicsense_CL_6.RAST.CDS.3905.
- 2-Oxoglutarate + L-isoleucine <-> 3-methyl-2-oxopentanoate + L-glutamate in the cytosol. Isoleucine Transaminase (EC 2.6.1.42), encoded by Clostridium_culturomicsense_CL_6.RAST.CDS.3905.
- 3-methyl-2-oxopentanoate + CoA + NAD+ -> 2-methylbutanoyl-CoA(4-) + CO2 + NADH in the cytosol. 2-oxoisovalerate dehydrogenase (acylating; 3-methyl-2-oxopentanoate) (EC 1.2.1.25), no gene assigned.
- 2 2-methylbutanoyl-CoA(4-) + O2 -> 2 2-methylcrotonoyl-CoA(4-) + 2 H2O in the cytosol. (S)-2-methylbutanoyl-CoA:oxygen 2,3-oxidoreductase (EC 1.3.8.1), encoded by Clostridium_culturomicsense_CL_6.RAST.CDS.3629 or Clostridium_culturomicsense_CL_6.RAST.CDS.2749 or Clostridium_culturomicsense_CL_6.RAST.CDS.1720.
- 2-Oxoglutarate + L-leucine <-> 4-methyl-2-oxopentanoate + L-glutamate in the cytosol. Leucine Transaminase (EC 2.6.1.42, 2.6.1.6, 2.6.1.67), encoded by Clostridium_culturomicsense_CL_6.RAST.CDS.3905.
- 4-methyl-2-oxopentanoate + CoA + NAD+ <-> CO2 + Isovaleryl-CoA + NADH in the cytosol. 2-oxoisovalerate dehydrogenase (acylating; 4-methyl-2-oxopentaoate) (EC 1.2.1.25), no gene assigned.
- (R)-2,3-Dihydroxy-3-methylpentanoate -> 3-methyl-2-oxopentanoate + H2O in the cytosol. Dihydroxy-acid dehydratase (2,3-dihydroxy-3-methylpentanoate) (EC 4.2.1.9), encoded by Clostridium_culturomicsense_CL_6.RAST.CDS.2773.
- 3-Carboxy-2-hydroxy-4-methylpentanoate + NAD+ <-> 3-Carboxy-4-methyl-2-oxopentanoate + H+ + NADH in the cytosol. 3-isopropylmalate dehydrogenase (EC 1.1.1.85), encoded by Clostridium_culturomicsense_CL_6.RAST.CDS.2956.
- 2-methylacetoacetyl-CoA(4-) + CoA -> Acetyl-CoA + Propanoyl-CoA in the cytosol. 2-Methylacetyl-CoA thiolase (EC 2.3.1.16), encoded by Clostridium_culturomicsense_CL_6.RAST.CDS.1455.
- Acetoacetate + Succinyl-CoA <-> Acetoacetyl-CoA + Succinate in the cytosol. 3-oxoacid CoA-transferase (Succinyl-CoA: acetoacetate) (EC 2.8.3.5), encoded by Clostridium_culturomicsense_CL_6.RAST.CDS.1237 and Clostridium_culturomicsense_CL_6.RAST.CDS.1236.

Genes: Clostridium_culturomicsense_CL_6.RAST.CDS.3629, Clostridium_culturomicsense_CL_6.RAST.CDS.2749, Clostridium_culturomicsense_CL_6.RAST.CDS.1720, Clostridium_culturomicsense_CL_6.RAST.CDS.2773, Clostridium_culturomicsense_CL_6.RAST.CDS.3905, Clostridium_culturomicsense_CL_6.RAST.CDS.2956, Clostridium_culturomicsense_CL_6.RAST.CDS.1455, Clostridium_culturomicsense_CL_6.RAST.CDS.1237, Clostridium_culturomicsense_CL_6.RAST.CDS.1236

Subsystem: Valine, leucine, and isoleucine metabolism